Sulfur metabolism in an organism or community that the file does not name
Subsystem of workspaceTestingODEs20thAug (franciscozorrilla/Chalmers-iGEM2018), a genome-scale metabolic model of an organism or community that the file does not name. It holds 5 reactions.

reaction | equation | compartment | EC | gene rule | PMID
HMR_3861 | 3-sulfinoalanine + AKG ⇌ 3-sulfinylpyruvic acid + glutamate | cytosol | 2.6.1.1 | - | -
HMR_3866 | 3-sulfinylpyruvic acid + H2O ⇌ pyruvate + sulfite | mitochondria | - | - | -
HMR_3915: Histamine N-Methyltransferase | SAM + THF ⇌ 5-methyl-THF + SAH | cytosol | 2.1.1.8 | - | -
HMR_4084 | H2O + PAP ⇌ AMP + Pi | cytosol | 3.1.3.7 | - | -
HMR_4187 | H2O + PAPS ⇌ adenylyl sulfate + Pi | cytosol | 3.1.3.7 | - | -